Cardiolipin Biosynthesis CL(i-12:0/a-17:0/i-14:0/a-17:0)[rac] (SMP0367316)

Organism: Homo sapiens
Category: Metabolite Pathway / Metabolic

Reactions among these elements:
1. Dihydroxyacetone phosphate + NADH => Glycerol 3-phosphate + NAD; enzyme: Glycerol-3-phosphate dehydrogenase [NAD(+)], cytoplasmic (GPD1)
2. Isododecanoyl-CoA + Glycerol 3-phosphate => Coenzyme A + LysoPA(i-12:0/0:0); enzyme: Glycerol-3-phosphate acyltransferase (GPAM)
3. LysoPA(i-12:0/0:0) + Anteisoheptadecanoyl-CoA => PA(i-12:0/a-17:0) + Coenzyme A; enzyme: 1-Acyl-sn-glycerol-3-phosphate acyltransferase epsilon (AGPAT5)
4. Cytidine triphosphate + PA(i-12:0/a-17:0) => Pyrophosphate + CDP-DG(i-12:0/a-17:0); enzyme: Phosphatidate cytidylyltransferase 2 (CDS2)
5. CDP-DG(i-12:0/a-17:0) + Glycerol 3-phosphate => PGP(i-12:0/a-17:0) + Cytidine monophosphate; enzyme: CDP-diacylglycerol--glycerol-3-phosphate 3-phosphatidyltransferase, mitochondrial (PGS1)

Proteins:
Glycerol-3-phosphate dehydrogenase [NAD(+)], cytoplasmic (GPD1, P21695); 1-Acyl-sn-glycerol-3-phosphate acyltransferase epsilon (AGPAT5, Q9NUQ2); Phosphatidate cytidylyltransferase 2 (CDS2, O95674); CDP-diacylglycerol--glycerol-3-phosphate 3-phosphatidyltransferase, mitochondrial (PGS1, Q32NB8); Phosphatidylglycerophosphatase and protein-tyrosine phosphatase 1 (PTPMT1, Q8WUK0); Cardiolipin synthase (CRLS1, Q9UJA2); Glycerol-3-phosphate acyltransferase

Genes in the diagram:
GPAM

Metabolites:
Anteisoheptadecanoyl-CoA; CDP-DG(i-12:0/a-17:0); CDP-DG(i-14:0/a-17:0); Coenzyme A; Cytidine monophosphate; Cytidine triphosphate; Dihydroxyacetone phosphate; Glycerol 3-phosphate; Hydrogen Ion; Isododecanoyl-CoA; LysoPA(i-12:0/0:0); NAD; NADH; PA(i-12:0/a-17:0); PG(16:0/16:0); PGP(i-12:0/a-17:0); Phosphate; Pyrophosphate; Water

Description:
Cardiolipin (CL) is an important component of the inner mitochondrial membrane where it constitutes about 20% of the total lipid composition. It is essential for the optimal function of numerous enzymes that are involved in mitochondrial energy metabolism (Wikipedia). Cardiolipin biosynthesis occurs mainly in the mitochondria, but there also exists an alternative synthesis route for CDP-diacylglycerol that takes place in the endoplasmic reticulum. This second route may supplement this pathway. All membrane-localized enzymes are coloured dark green in the image. First, dihydroxyacetone phosphate (or glycerone phosphate) from glycolysis is used by the cytosolic enzyme glycerol-3-phosphate dehydrogenase [NAD(+)] to synthesize sn-glycerol 3-phosphate. Second, the mitochondrial outer membrane enzyme glycerol-3-phosphate acyltransferase esterifies an acyl-group to the sn-1 position of sn-glycerol 3-phosphate to form 1-acyl-sn-glycerol 3-phosphate (lysophosphatidic acid or LPA). Third, the enzyme 1-acyl-sn-glycerol-3-phosphate acyltransferase converts LPA into phosphatidic acid (PA or 1,2-diacyl-sn-glycerol 3-phosphate) by esterifying an acyl-group to the sn-2 position of the glycerol backbone. PA is then transferred to the inner mitochondrial membrane to continue cardiolipin synthesis. Fourth, magnesium-dependent phosphatidate cytidylyltransferase catalyzes the conversion of PA into CDP-diacylglycerol. Fifth, CDP-diacylglycerol--glycerol-3-phosphate 3-phosphatidyltransferase synthesizes phosphatidylglycerophosphate (PGP). Sixth, phosphatidylglycerophosphatase and protein-tyrosine phosphatase dephosphorylates PGP to form phosphatidylglycerol (PG). Last, cardiolipin synthase catalyzes the synthesis of cardiolipin by transferring a phosphatidyl group from a second CDP-diacylglycerol to PG. It requires a divalent metal cation cofactor.

References:
PMID 16678169, PMID 21173190, PMID 22409430, PMID 18238778, PMID 16460752, PMID 24549054, PMID 7772607, PMID 14702039, PMID 17974005